Mycobacterium_fortuitum_subsp_fortuitum_DSM_46621 (opencobra/cobratoolbox): genome-scale metabolic model of Mycolicibacterium fortuitum
File Mycobacterium_fortuitum_subsp_fortuitum_DSM_46621.mat in the GitHub repository opencobra/cobratoolbox.

The model has 1521 reactions, 1291 metabolites and 1316 genes. Metabolites by compartment: cytosol 1137, extracellular space 154.

Subsystems (reactions, genes):
- Transport, extracellular: 172, 112
- Exchange/demand reaction: 159, 109
- Fatty acid synthesis: 157, 166
- Glycerophospholipid metabolism: 151, 28
- Nucleotide interconversion: 57, 48
- Valine, leucine, and isoleucine metabolism: 48, 107
- Cell wall biosynthesis: 35, 29
- Vitamin B12 metabolism: 34, 32
- Arginine and proline metabolism: 32, 38
- Glycolysis/gluconeogenesis: 29, 75
- Lipopolysaccharide biosynthesis: 29, 3
- Folate metabolism: 27, 27
- Citric acid cycle: 25, 37
- Ubiquinone and other terpenoid-quinone biosynthesis: 23, 22
- Glycine, serine, alanine, and threonine metabolism: 22, 50
- Methionine and cysteine metabolism: 21, 25
- NAD metabolism: 20, 20
- Reactions with no subsystem: 20, 39
- Phenylalanine metabolism: 19, 26
- Peptide metabolism: 18, 8
- Pentose phosphate pathway: 18, 19
- Pyruvate metabolism: 16, 52
- Starch and sucrose metabolism: 16, 12
- Histidine metabolism: 15, 37
- Vitamin B2 metabolism: 14, 16
- Purine catabolism: 13, 12
- Tryptophan metabolism: 13, 28
- Propanoate metabolism: 13, 79
- Terpenoid backbone biosynthesis: 13, 9
- CoA synthesis: 12, 16
- Tyrosine metabolism: 12, 28
- Vitamin B6 metabolism: 12, 11
- Purine synthesis: 12, 15
- Alanine and aspartate metabolism: 12, 20
- Glutamate metabolism: 11, 28
- Thiamine metabolism: 11, 9
- Fructose and mannose metabolism: 11, 13
- Aminosugar metabolism: 10, 13
- Sulfur metabolism: 10, 21
- Pyrimidine synthesis: 10, 14
- Heme synthesis: 10, 11
- Pyrimidine catabolism: 10, 13
- Butanoate metabolism: 9, 54
- Fatty acid oxidation: 9, 26
- Lysine metabolism: 9, 9
- Biotin metabolism: 9, 9
- Nitrogen metabolism: 9, 16
- Glyoxylate and dicarboxylate metabolism: 9, 32
- Pentose and glucuronate interconversions: 7, 8
- Urea cycle: 7, 10
- beta-Alanine metabolism: 6, 23
- Glutathione metabolism: 6, 13
- Unassigned: 6, 24
- Oxidative phosphorylation: 5, 13
- Galactose metabolism: 5, 9
- Nucleotide salvage pathway: 4, 4
- Inositol phosphate metabolism: 4, 2
- Aminobenzoate degradation: 3, 5
- Cholesterol metabolism: 3, 2
- Ascorbate and aldarate metabolism: 3, 2
- Miscellaneous: 3, 13
- Naphthalene degradation: 3, 3
- ROS detoxification: 3, 12
- Polycyclic aromatic hydrocarbon degradation: 2, 3
- Bile acid metabolism: 2, 2
- Benzoate degradation: 2, 7
- Others: 2, 2
- Nucleotide sugar metabolism: 2, 2
- tRNA Charging: 2, 2
- Tetrahydrobiopterin metabolism: 2, 3
- Bile acid synthesis: 2, 19
- Selenoamino acid metabolism: 2, 5
- Biosynthesis of siderophore group nonribosomal peptides: 1, 4
- Taurine and hypotaurine metabolism: 1, 1
- Methane metabolism: 1, 1
- Squalene and cholesterol synthesis: 1, 1
- O-Glycan degradation: 1, 1
- Vitamin A metabolism: 1, 18
- Steroid metabolism: 1, 1
- Plant polysaccharide degradation: 1, 1
- CoA catabolism: 1, 2

Biomass reaction biomass476: 0.0030965 10-Formyltetrahydrofolate + 0.0030965 2-Demethylmenaquinone 8 + 0.0030965 5-Methyltetrahydrofolate + 0.0030965 acyl carrier protein + 0.025011 Peptidoglycan polymer (n subunits) + 0.0030965 Adenosylcobalamin + 0.42793 L-alanine + 0.0030965 S-Adenosyl-L-methionine + 0.2467 L-argininium(1+) + 0.20083 L-asparagine + 0.20083 L-aspartate(1-) + 40.1102 ATP + 0.0030965 calcium(2+) + 0.0030965 Chloride + 0.010648 cardiolipin (tetraoctadecanoyl, n-C18:0) + 0.010648 cardiolipin (14-methyl-hexadecanoyl, anteiso-C17) + 0.010648 cardiolipin (15-methyl-hexadecanoyl, iso-C17) + 0.0030965 Coenzyme A + 0.0030965 Co2+ + 0.025011 core oligosaccharide lipid A + 0.084104 CTP + 0.0030965 Cu2+ + 0.076146 L-cysteine + 0.010825 dATP + 0.021211 dCTP + 0.021211 dGTP + DNA replication + 0.010825 dTTP + 0.0030965 Flavin adenine dinucleotide oxidized + 0.0030965 Fe2+ + 0.0030965 Fe3+ + 0.21909 L-glutamine + 0.21909 L-glutamate(1-) + 0.50987 Glycine + 0.0030965 Reduced glutathione + 0.13541 GTP + 35.5403 Water + 0.079264 L-histidine + 0.2418 L-isoleucine + 0.0030965 potassium + 0.37539 L-leucine + 0.28544 L-lysinium(1+) + 0.1278 L-methionine + 0.0030965 magnesium + 0.0030965 Mn2+ + 0.0030965 Menaquinone 8 + 0.0030965 Nicotinamide adenine dinucleotide + 0.0030965 Nicotinamide adenine dinucleotide phosphate + 0.010648 phosphatidylethanolamine (dioctadecanoyl, n-C18:0) + 0.010648 Phosphatidylethanolamine (14-methyl-hexadecanoyl, anteiso-C17) + 0.010648 Phosphatidylethanolamine (15-methyl-hexadecanoyl, iso-C17) + 0.010648 Phosphatidylglycerol (dioctadecanoyl, n-C18:0) + 0.010648 Phosphatidylglycerol (14-methyl-hexadecanoyl, anteiso-C17) + 0.010648 Phosphatidylglycerol (15-methyl-hexadecanoyl, iso-C17) + 0.15452 L-phenylalanine + 0.0030965 Protoheme + 0.18435 L-proline + Protein biosynthesis + 0.0030965 Putrescine + 0.0030965 Pyridoxal 5-phosphate + 0.0030965 Ubiquinone-8 + 0.0030965 Riboflavin + RNA transcription + 0.17946 L-serine + 0.0030965 Siroheme + 0.0030965 sulfate + 0.0030965 Spermidine + 0.0030965 5,6,7,8-Tetrahydrofolate + 0.0030965 Thiamine diphosphate + 0.21107 L-threonine + 0.047202 L-tryptophan + 0.12068 L-tyrosine + 0.025011 Undecaprenyl diphosphate + 0.090832 UTP + 0.35223 L-valine + 0.0030965 Zinc => 0.025011 Peptidoglycan polymer (n-1 subunits) + 40 ADP + 0.0030965 apoprotein + Produced biomass + 0.0030965 Cobinamide + 0.0030965 5,6-Dimethylbenzimidazole + 40 proton + 39.9969 hydrogenphosphate + 0.48459 Diphosphate